NAD metabolism in an organism or community that the file does not name
Subsystem of Brevinema_sp_MAG_01_testmultiplegenomes (TheMEMOLab/SalmonMicrobialGenomeAtlas_SMGA), a genome-scale metabolic model of an organism or community that the file does not name. It holds 13 reactions and 4 genes.

1. NAD Kinase, EC 2.7.1.23
   ATP + NAD+ → ADP + H+ + NADP+  (cytosol)

2. NAD Nucleosidase, EC 3.2.2.5, 3.2.2.6, 3.5.1.-
   H2O + NAD+ → ADPribose + H+ + Nicotinamide  (cytosol)

3. Nicotinamide Ribotide (NMN) Synthetase, EC 2.4.2.12
   H+ + Nicotinamide + 5-Phospho-alpha-D-ribose 1-diphosphate → NMN + Diphosphate  (cytosol)
   Genes: Brevinema_sp._MAG_01__testmultiplegenomes.RAST.CDS.355

4. Purine-Nucleoside Phosphorylase, EC 2.4.2, 2.4.2.1
   phosphate + N-Ribosylnicotinamide ⇌ H+ + Nicotinamide + alpha-D-Ribose 1-phosphate  (cytosol)
   Genes: Brevinema_sp._MAG_01__testmultiplegenomes.RAST.CDS.317

5. nucleotide phosphatase, EC 2.4.2.1
   H+ + Nicotinate + alpha-D-Ribose 1-phosphate ⇌ Nicotinate D-ribonucleoside + phosphate  (cytosol)
   Genes: Brevinema_sp._MAG_01__testmultiplegenomes.RAST.CDS.317

6. Nicotinate D-Ribonucleoside Kinase, EC 2.7.1.173
   ATP + Nicotinate D-ribonucleoside → ADP + H+ + Nicotinate D-ribonucleotide  (cytosol)

7. Nicotinate-Nucleotide Adenylyltransferase, EC 2.7.7.1, 2.7.7.18
   ATP + H+ + Nicotinate D-ribonucleotide → Deamino-NAD+ + Diphosphate  (cytosol)

8. NAD synthase (nh3), EC 6.3.1.5, 6.3.5.1
   ATP + Deamino-NAD+ + Ammonium → AMP + H+ + NAD+ + Diphosphate  (cytosol)

9. NAD Synthase (Glutamine-Hydrolysing), EC 6.3.5.1
   ATP + Deamino-NAD+ + L-glutamine + H2O → AMP + L-glutamate + H+ + NAD+ + Diphosphate  (cytosol)

10. Nicotinate-nucleotide dimethylbenzimidazole phosphoribosyltransferase, EC 2.4.2.21
   5,6-Dimethylbenzimidazole + Nicotinate D-ribonucleotide → N1-(5-Phospho-alpha-D-ribosyl)-5,6-dimethylbenzimidazole + H+ + Nicotinate  (cytosol)

11. Nicotinate D-Ribonucleotide Phosphohydrolase, EC 3.1.3.-, 3.1.3.5
   H2O + Nicotinate D-ribonucleotide → Nicotinate D-ribonucleoside + phosphate  (cytosol)
   Genes: Brevinema_sp._MAG_01__testmultiplegenomes.RAST.CDS.668

12. NADP phosphatase, EC 3.1.3.-, 3.1.3.1, 3.1.3.2
   H2O + NADP+ → NAD+ + phosphate  (cytosol)

13. NADH peroxidase
   Hydrogen peroxide + H+ + NADH → 2 H2O + NAD+  (cytosol)
   Genes: Brevinema_sp._MAG_01__testmultiplegenomes.RAST.CDS.631